# Nitrogen cycle - Brevundimonas sp. LM2
KEGG pathway brl01310
Organism: Brevundimonas sp. LM2 (Prokaryotes > Bacteria > Alphaproteobacteria > Brevundimonas)
Derived from the reference map by orthology, which does not show that the pathway is active here.
Class: Pathway map

This map is essentially the same as map00910 Nitrogen metabolism, but an emphasis here is how chemical compounds are transformed as a biogeochemical cycle and how different microorganisms are involved in specific transformation processes represented by KEGG module M numbers. They include: nitrogen fixation of converting atmospheric nitrogen to ammonia by diazotrophs, such as Rhizobium and Klebsiella, nitrification or oxidation of ammonia to nitrite and nitrate by denitrifying bacteria, such as Nitrosospira, denitrification or reduction of nitrate ultimately to molecular nitrogen by denitrifying bacteria, such as Pseudomonas, dissimilatory nitrate reduction from nitrate to ammonia by many bacteria including Enterobacteria, and annamox or anaerobic ammonium oxidation for conversion of nitrite and ammonium ion directly to molecular nitrogen by certain Planctomycetota. In the nitrogen cycle, eukaryotes are involved only in the energy-consuming assimilatory nitrate reduction. More details of organism groups responsible for each transformation step can be viewed from Taxonomy mapping.

Assimilatory nitrate reduction, nitrate => ammonia (module M00531, partly present):
1) Nitrate => Nitrite. Nitrite + Acceptor + H2O <=> Nitrate + Reduced acceptor (R00798, EC 1.7.99.-). Catalysed by assimilatory nitrate reductase catalytic subunit: BZG35_16840.
2) Nitrite => Ammonia. Ammonia + 3 NAD+ + 2 H2O <=> Nitrite + 3 NADH + 3 H+ (R00787, EC 1.7.1.4). Catalysed by nitrite reductase [NAD(P)H] small subunit: BZG35_16845. Alternatively: Ammonia + 3 NADP+ + 2 H2O <=> Nitrite + 3 NADPH + 3 H+ (R00789, EC 1.7.1.4). Catalysed by nitrite reductase [NAD(P)H] small subunit: BZG35_16845.
